# Cardiolipin Biosynthesis CL(8:0/16:0/i-18:0/a-21:0) (SMP0314301)

Organism: Mus musculus
Category: Metabolite Pathway / Metabolic

## Reactions among these elements
1. Dihydroxyacetone phosphate + NADH => Glycerol 3-phosphate + NAD; catalyst: Glycerol-3-phosphate dehydrogenase [NAD(+)], cytoplasmic (Gpd1)
2. Octanoyl-CoA + Glycerol 3-phosphate => Coenzyme A + LysoPA(8:0/0:0); catalyst: Glycerol-3-phosphate acyltransferase (Gpam)

## Proteins
Glycerol-3-phosphate dehydrogenase [NAD(+)], cytoplasmic (Gpd1, P13707); Glycerol-3-phosphate dehydrogenase [NAD(+)], cytoplasmic (Gpd1, Q5DTS5); 1-Acyl-sn-glycerol-3-phosphate acyltransferase epsilon (Agpat5, Q9D1E8); 1-acyl-sn-glycerol-3-phosphate acyltransferase epsilon (Agpat5, Q8CGN6); Phosphatidate cytidylyltransferase 2 (Cds2, Q99L43); Phosphatidate cytidylyltransferase 2 (Cds2, Q6NSU1); CDP-diacylglycerol--glycerol-3-phosphate 3-phosphatidyltransferase, mitochondrial (Pgs1, Q8BHF7); CDP-diacylglycerol--glycerol-3-phosphate 3-phosphatidyltransferase, mitochondrial (Pgs1, Q8R4R7); Phosphatidylglycerophosphatase and protein-tyrosine phosphatase 1 (Ptpmt1, Q66GT5); Phosphatidylglycerophosphatase and protein-tyrosine phosphatase 1 (Ptpmt1, Q9D622); Glycerol-3-phosphate acyltransferase; Cardiolipin synthase

## Genes in the diagram
Gpam, Crls1

## Metabolites
CDP-DG(i-18:0/a-21:0); Coenzyme A; Cytidine monophosphate; Cytidine triphosphate; Dihydroxyacetone phosphate; Glycerol 3-phosphate; Hydrogen Ion; LysoPA(8:0/0:0); NAD; NADH; Octanoyl-CoA; PA(8:0/16:0); PG(16:0/16:0); Phosphate; Pyrophosphate; Water

## Summary
Cardiolipin (CL) is an important component of the inner mitochondrial membrane where it constitutes about 20% of the total lipid composition. It is essential for the optimal function of numerous enzymes that are involved in mitochondrial energy metabolism (Wikipedia). Cardiolipin biosynthesis occurs mainly in the mitochondria, but there also exists an alternative synthesis route for CDP-diacylglycerol that takes place in the endoplasmic reticulum. This second route may supplement this pathway. All membrane-localized enzymes are coloured dark green in the image. First, dihydroxyacetone phosphate (or glycerone phosphate) from glycolysis is used by the cytosolic enzyme glycerol-3-phosphate dehydrogenase [NAD(+)] to synthesize sn-glycerol 3-phosphate. Second, the mitochondrial outer membrane enzyme glycerol-3-phosphate acyltransferase esterifies an acyl-group to the sn-1 position of sn-glycerol 3-phosphate to form 1-acyl-sn-glycerol 3-phosphate (lysophosphatidic acid or LPA). Third, the enzyme 1-acyl-sn-glycerol-3-phosphate acyltransferase converts LPA into phosphatidic acid (PA or 1,2-diacyl-sn-glycerol 3-phosphate) by esterifying an acyl-group to the sn-2 position of the glycerol backbone. PA is then transferred to the inner mitochondrial membrane to continue cardiolipin synthesis. Fourth, magnesium-dependent phosphatidate cytidylyltransferase catalyzes the conversion of PA into CDP-diacylglycerol. Fifth, CDP-diacylglycerol--glycerol-3-phosphate 3-phosphatidyltransferase synthesizes phosphatidylglycerophosphate (PGP). Sixth, phosphatidylglycerophosphatase and protein-tyrosine phosphatase dephosphorylates PGP to form phosphatidylglycerol (PG). Last, cardiolipin synthase catalyzes the synthesis of cardiolipin by transferring a phosphatidyl group from a second CDP-diacylglycerol to PG. It requires a divalent metal cation cofactor.

## References
PMID 3027100, PMID 3755721, PMID 3015943, PMID 1721057, PMID 16682971, PMID 16141072